R_reduced_model_CF_ZeLa_P4_Bio145 (LewisLabUCSD/iCHO3K): TRANSPORT, MITOCHONDRIAL (part 1 of 2)
Organism: an organism or community that the file does not name
435 reactions and 91 genes.

1. 5-glutamyl-10FTHF transport, mitochondrial (10FTHF5GLUtm)
   10-formyltetrahydrofolate-[glu](5) [mitochondrion] -> 10-formyltetrahydrofolate-[glu](5) [cytosol]

2. 6-glutamyl-10FTHF transport, mitochondrial (10FTHF6GLUtm)
   10-formyltetrahydrofolate-[glu](6) [mitochondrion] -> 10-formyltetrahydrofolate-[glu](6) [cytosol]

3. 7-glutamyl-10FTHF transport, mitochondrial (10FTHF7GLUtm)
   10-formyltetrahydrofolate-[glu](7) [mitochondrion] -> 10-formyltetrahydrofolate-[glu](7) [cytosol]

4. 10-Formyltetrahydrofolate mitochondrial transport via diffusion (10FTHFtm)
   10-formyltetrahydrofolate [cytosol] <-> 10-formyltetrahydrofolate [mitochondrion]

5. 11-deoxycortisol intracellular transport (11DOCRTSLtm)
   11-deoxycortisol [cytosol] <-> 11-deoxycortisol [mitochondrion]

6. 11-deoxycorticosterone intracellular transport (11DOCRTSTRNtm)
   11-deoxycorticosterone [cytosol] <-> 11-deoxycorticosterone [mitochondrion]

7. 1-alpha,24R,25-Trihydroxyvitamin D2 transport from mitochondria (1A2425THVITD2tm)
   1-alpha,24r,25-trihydroxyvitamin d2 [mitochondrion] -> 1-alpha,24r,25-trihydroxyvitamin d2 [cytosol]

8. 24,25-Dihydroxyvitamin D2 transport from mitochondria (24_25DHVITD2tm)
   24r,25-dihyoxyvitamin d2 [mitochondrion] -> 24r,25-dihyoxyvitamin d2 [cytosol]

9. 24,25-Dihydroxyvitamin D3 transport from mitochondria (24_25DHVITD3tm)
   24r,25-dihydroxyvitamin d3 [mitochondrion] -> 24r,25-dihydroxyvitamin d3 [cytosol]

10. 25-hydroxyvitamin D2 transport from mitochondria (25HVITD2tm)
   25-hydroxyvitamin d2 [mitochondrion] <-> 25-hydroxyvitamin d2 [cytosol]
   Genes: Abca1

11. 25-hydroxyvitamin D3 transport from mitochondria (25HVITD3tm)
   25-hydroxyvitamin d3 [mitochondrion] <-> 25-hydroxyvitamin d3 [cytosol]

12. transport of 3aib D into mitochondria (3AIB_Dtm)
   d-3-amino-isobutanoate [cytosol] <-> d-3-amino-isobutanoate [mitochondrion]

13. 3-amino-isobutyrate transport, mitochondrial (3AIBtm)
   l-3-amino-isobutanoate [mitochondrion] -> l-3-amino-isobutanoate [cytosol]
   Genes: Abat or LOC100766093

14. 3-methyl-2-oxobutanoate mitochondrial transport via proton symport (3MOBt2im)
   proton [cytosol] + 3-methyl-2-oxobutanoate [cytosol] <-> proton [mitochondrion] + 3-methyl-2-oxobutanoate [mitochondrion]

15. 3-Methyl-2-oxopentanoate mitochondrial transport via proton symport (3MOPt2im)
   proton [cytosol] + (s)-3-methyl-2-oxopentanoate [cytosol] <-> proton [mitochondrion] + (s)-3-methyl-2-oxopentanoate [mitochondrion]

16. 4-aminobutanoate mitochondrial transport via diffusion (4ABUTtm)
   4-aminobutanoate [cytosol] <-> 4-aminobutanoate [mitochondrion]

17. 4-methyl-2-oxopentanoate mitochondrial transport via proton symport (4MOPt2im)
   proton [cytosol] + 4-methyl-2-oxopentanoate [cytosol] <-> proton [mitochondrion] + 4-methyl-2-oxopentanoate [mitochondrion]

18. 4-methylpentanal transport (mitochondria) (4MPTNLtm)
   4-methylpentanal [cytosol] <-> 4-methylpentanal [mitochondrion]

19. Transport of 5, 8, 11, 14, 17-Eicosapentenoic Acid, Mitochondrial (5EIPENCtm)
   proton [cytosol] + 5,8,11,14,17-eicosapentenoic acid [mitochondrion] -> proton [mitochondrion] + 5,8,11,14,17-eicosapentenoic acid [cytosol]
   Genes: Ucp1

20. 5-glutamyl-THF transport,m mitochondrial (5THFtm)
   pentaglutamyl folate (thf) [mitochondrion] -> pentaglutamyl folate (thf) [cytosol]

21. 6-glutamyl-DHF transport,m mitochondrial (6DHFtm)
   haxglutamyl folate (dhf) [mitochondrion] -> haxglutamyl folate (dhf) [cytosol]

22. 6-glutamyl-THF transport,m mitochondrial (6THFtm)
   hexaglutamyl folate (thf) [mitochondrion] -> hexaglutamyl folate (thf) [cytosol]

23. 7-glutamyl-DHF transport,m mitochondrial (7DHFtm)
   heptaglutamyl folate (dhf) [mitochondrion] -> heptaglutamyl folate (dhf) [cytosol]

24. 7-glutamyl-THF transport,m mitochondrial (7THFtm)
   heptaglutamyl folate (thf) [mitochondrion] -> heptaglutamyl folate (thf) [cytosol]

25. Aminoacetone transport (mitochondrial) (AACTtm)
   aminoacetone [mitochondrion] -> aminoacetone [cytosol]

26. Acetoacetate mitochondrial transport via H+ symport (ACACt2m)
   proton [cytosol] + acetoacetate [cytosol] <-> proton [mitochondrion] + acetoacetate [mitochondrion]
   Genes: Slc16a1

27. Active transport (r1464)
   pyruvate [mitochondrion] + acetoacetate [cytosol] <-> pyruvate [cytosol] + acetoacetate [mitochondrion]

28. pyruvate mitochondrial transport via proton symport (PYRt2m)
   proton [cytosol] + pyruvate [cytosol] <-> pyruvate [mitochondrion] + proton [mitochondrion]
   Genes: Slc16a1

29. pyruvate transport, mitochondrial (PYRtm)
   pyruvate [cytosol] <-> pyruvate [mitochondrion]
   Genes: Mpc1 and Mpc2

30. acetaldehyde mitochondrial diffusion (ACALDtm)
   acetaldehyde [mitochondrion] <-> acetaldehyde [cytosol]

31. acetone mitochondrial transport via proton symport (ACETONEt2m)
   proton [cytosol] + Acetone [cytosol] <-> proton [mitochondrion] + Acetone [mitochondrion]
   Genes: Slc16a1

32. Transport of N-Acetyl-L-Glutamate, Mitochondrial (ACGLUtm)
   n-acetyl-l-glutamate [cytosol] <-> n-acetyl-l-glutamate [mitochondrion]

33. O-acetylcarnintine transport into mitochondria via diffusion (ACRNtm)
   o acetylcarnitine c9h17no4 [cytosol] -> o acetylcarnitine c9h17no4 [mitochondrion]
   Genes: Slc25a20

34. Mitochondrial Carrier (Mc) Tcdb:2.A.29.8.3 (r2433)
   o acetylcarnitine c9h17no4 [cytosol] + l-carnitine [mitochondrion] <-> o acetylcarnitine c9h17no4 [mitochondrion] + l-carnitine [cytosol]
   Genes: Slc25a20

35. HMR 2603 (HMR_2603)
   l-carnitine [cytosol] + Lauroylcarnitine [mitochondrion] <-> l-carnitine [mitochondrion] + Lauroylcarnitine [cytosol]
   Genes: Slc25a20

36. L-carnitine transport out of mitochondria via diffusion (CRNtim)
   l-carnitine [mitochondrion] -> l-carnitine [cytosol]
   Genes: Slc25a20

37. HMR_2606
   l-carnitine [cytosol] + tridecanoylcarnitine [mitochondrion] <-> l-carnitine [mitochondrion] + tridecanoylcarnitine [cytosol]
   Genes: Slc25a20

38. Carnitine O-Acetyltransferase (HMR_2604)
   coenzyme a + Lauroylcarnitine <-> l-carnitine + dodecanoyl-coa (n-c12:0coa)  (mitochondrion)
   Genes: Crat or Cpt2

39. Carnitine O-Acetyltransferase (HMR_2607)
   coenzyme a + tridecanoylcarnitine <-> l-carnitine + tridecanoyl coenzyme a  (mitochondrion)
   Genes: Crat or Cpt2

40. HMR 2609 (HMR_2609)
   l-carnitine [cytosol] + tetradecanoylcarnitine [mitochondrion] <-> l-carnitine [mitochondrion] + tetradecanoylcarnitine [cytosol]
   Genes: Slc25a20

41. Carnitine O-Acetyltransferase (HMR_2613)
   2 proton + l-carnitine + 9e-tetradecenoyl coenzyme a <-> coenzyme a + tetradecanoylcarnitine  (mitochondrion)
   Genes: Crat or Cpt2

42. HMR_2616
   l-carnitine [cytosol] + tetradecenoylcarnitine(7) [mitochondrion] <-> l-carnitine [mitochondrion] + tetradecenoylcarnitine(7) [cytosol]
   Genes: Slc25a20

43. Carnitine O-Acetyltransferase (HMR_2618)
   l-carnitine + cis-7-tetradecenoyl-CoA <-> coenzyme a + tetradecenoylcarnitine(7)  (mitochondrion)
   Genes: Crat or Cpt2

44. HMR 2621 (HMR_2621)
   l-carnitine [cytosol] + tetradecenoylcarnitine(9) [mitochondrion] <-> l-carnitine [mitochondrion] + tetradecenoylcarnitine(9) [cytosol]
   Genes: Slc25a20

45. Carnitine O-Acetyltransferase (HMR_2622)
   l-carnitine + (5Z)-tetradecenoyl-CoA(4-) <-> coenzyme a + tetradecenoylcarnitine(9)  (mitochondrion)
   Genes: Crat or Cpt2

46. HMR 2624 (HMR_2624)
   l-carnitine [cytosol] + pendtadenoyl carnitine [mitochondrion] <-> l-carnitine [mitochondrion] + pendtadenoyl carnitine [cytosol]
   Genes: Slc25a20

47. HMR 2634 (HMR_2634)
   l-carnitine [cytosol] + trans-hexadec-2-enoyl carnitine [mitochondrion] <-> l-carnitine [mitochondrion] + trans-hexadec-2-enoyl carnitine [cytosol]
   Genes: Slc25a20

48. Carnitine O-Acetyltransferase (HMR_2635)
   l-carnitine + 7z-hexadecenoyl coenzyme a <-> coenzyme a + trans-hexadec-2-enoyl carnitine  (mitochondrion)
   Genes: Crat or Cpt2

49. HMR 2644 (HMR_2644)
   l-carnitine [cytosol] + heptadecanoyl carnitine [mitochondrion] <-> l-carnitine [mitochondrion] + heptadecanoyl carnitine [cytosol]
   Genes: Slc25a20

50. HMR_2655
   l-carnitine [cytosol] + stearoylcarnitine [mitochondrion] <-> l-carnitine [mitochondrion] + stearoylcarnitine [cytosol]
   Genes: Slc25a20

51. Carnitine O-Acetyltransferase (HMR_2659)
   l-carnitine + 13z-octadecenoyl coenzyme a <-> coenzyme a + octadecenoyl carnitine  (mitochondrion)
   Genes: Crat or Cpt2

52. Mitochondrial Carrier (Mc) Tcdb:2.A.29.8.3 (r2436)
   l-carnitine [mitochondrion] + octadecenoyl carnitine [cytosol] <-> l-carnitine [cytosol] + octadecenoyl carnitine [mitochondrion]
   Genes: Slc25a20

53. HMR 2661 (HMR_2661)
   l-carnitine [cytosol] + Vaccenyl carnitine [mitochondrion] <-> l-carnitine [mitochondrion] + Vaccenyl carnitine [cytosol]
   Genes: Slc25a20

54. Carnitine O-Acetyltransferase (HMR_2662)
   coenzyme a + Vaccenyl carnitine <-> l-carnitine + cis-vaccenoyl CoA  (mitochondrion)
   Genes: Crat or Cpt2

55. HMR 2667 (HMR_2667)
   l-carnitine [mitochondrion] + elaidic carnitine [cytosol] <-> l-carnitine [cytosol] + elaidic carnitine [mitochondrion]
   Genes: Slc25a20

56. HMR 2670 (HMR_2670)
   l-carnitine [cytosol] + octadecenoylcarnitine(11) [mitochondrion] <-> l-carnitine [mitochondrion] + octadecenoylcarnitine(11) [cytosol]
   Genes: Slc25a20

57. Carnitine O-Acetyltransferase (HMR_2668)
   l-carnitine + 9e-octadecenoic acid <-> coenzyme a + elaidic carnitine  (mitochondrion)
   Genes: Crat or Cpt2

58. Carnitine O-Acetyltransferase (HMR_2671)
   l-carnitine + (7Z)-octadecenoyl-CoA <-> coenzyme a + octadecenoylcarnitine(11)  (mitochondrion)
   Genes: Crat or Cpt2

59. HMR 2673 (HMR_2673)
   l-carnitine [mitochondrion] + linoelaidyl carnitine [cytosol] <-> l-carnitine [cytosol] + linoelaidyl carnitine [mitochondrion]
   Genes: Slc25a20

60. HMR 2676 (HMR_2676)
   l-carnitine [cytosol] + nonadecanoylcarnitine [mitochondrion] <-> l-carnitine [mitochondrion] + nonadecanoylcarnitine [cytosol]
   Genes: Slc25a20

61. Carnitine O-Acetyltransferase (HMR_2677)
   coenzyme a + nonadecanoylcarnitine <-> l-carnitine + nonadecanoyl coenzyme a  (mitochondrion)
   Genes: Crat or Cpt2

62. HMR 2679 (HMR_2679)
   l-carnitine [cytosol] + arachidyl carnitine [mitochondrion] <-> l-carnitine [mitochondrion] + arachidyl carnitine [cytosol]
   Genes: Slc25a20

63. HMR 2682 (HMR_2682)
   l-carnitine [cytosol] + eicosenoylcarnitine(7) [mitochondrion] <-> l-carnitine [mitochondrion] + eicosenoylcarnitine(7) [cytosol]
   Genes: Slc25a20

64. Carnitine O-Acetyltransferase (HMR_2683)
   l-carnitine + 13z-eicosenoyl coenzyme a <-> coenzyme a + eicosenoylcarnitine(7)  (mitochondrion)
   Genes: Crat or Cpt2

65. HMR 2685 (HMR_2685)
   l-carnitine [cytosol] + eicosenoylcarnitine(9) [mitochondrion] <-> l-carnitine [mitochondrion] + eicosenoylcarnitine(9) [cytosol]
   Genes: Slc25a20

66. Carnitine O-Acetyltransferase (HMR_2686)
   l-carnitine + 11z-eicosenoyl coenzyme a <-> coenzyme a + eicosenoylcarnitine(9)  (mitochondrion)
   Genes: Crat or Cpt2

67. HMR 2688 (HMR_2688)
   l-carnitine [cytosol] + eicosenoylcarnitine(11) [mitochondrion] <-> l-carnitine [mitochondrion] + eicosenoylcarnitine(11) [cytosol]
   Genes: Slc25a20

68. Carnitine O-Acetyltransferase (HMR_2689)
   l-carnitine + 9z-eicosenoyl coenzyme a <-> coenzyme a + eicosenoylcarnitine(11)  (mitochondrion)
   Genes: Crat or Cpt2

69. HMR 2691 (HMR_2691)
   l-carnitine [mitochondrion] + 8z,11z-eicosadienoylcarnitine [cytosol] <-> l-carnitine [cytosol] + 8z,11z-eicosadienoylcarnitine [mitochondrion]
   Genes: Slc25a20

70. Carnitine O-Acetyltransferase (HMR_2692)
   l-carnitine + 8z,11z-eicosadienoyl coenzyme a <-> coenzyme a + 8z,11z-eicosadienoylcarnitine  (mitochondrion)
   Genes: Crat or Cpt2

71. HMR 2695 (HMR_2695)
   l-carnitine [mitochondrion] + 5z,8z,11z-eicosatrienoylcarnitine [cytosol] <-> l-carnitine [cytosol] + 5z,8z,11z-eicosatrienoylcarnitine [mitochondrion]
   Genes: Slc25a20

72. Carnitine O-Acetyltransferase (HMR_2697)
   l-carnitine + 5z,8z,11z-eicosatrienoyl coenzyme a <-> coenzyme a + 5z,8z,11z-eicosatrienoylcarnitine  (mitochondrion)
   Genes: Crat or Cpt2

73. HMR 2700 (HMR_2700)
   l-carnitine [cytosol] + heneicosanoylcarnitine [mitochondrion] <-> l-carnitine [mitochondrion] + heneicosanoylcarnitine [cytosol]
   Genes: Slc25a20

74. Carnitine O-Acetyltransferase (HMR_2701)
   coenzyme a + heneicosanoylcarnitine <-> l-carnitine + heneicosanoyl coenzyme a  (mitochondrion)
   Genes: Crat or Cpt2

75. HMR 2703 (HMR_2703)
   l-carnitine [cytosol] + docosanoylcarnitine [mitochondrion] <-> l-carnitine [mitochondrion] + docosanoylcarnitine [cytosol]
   Genes: Slc25a20

76. Carnitine O-Acetyltransferase (HMR_2704)
   coenzyme a + docosanoylcarnitine <-> l-carnitine + docosanoyl coenzyme a  (mitochondrion)
   Genes: Crat or Cpt2

77. HMR 2706 (HMR_2706)
   l-carnitine [cytosol] + docosenoylcarnitine [mitochondrion] <-> l-carnitine [mitochondrion] + docosenoylcarnitine [cytosol]
   Genes: Slc25a20

78. Carnitine O-Acetyltransferase (HMR_2707)
   l-carnitine + Docosenoyl-CoA <-> coenzyme a + docosenoylcarnitine  (mitochondrion)
   Genes: Crat or Cpt2

79. HMR 2709 (HMR_2709)
   l-carnitine [cytosol] + docosenoylcarnitine(11) [mitochondrion] <-> l-carnitine [mitochondrion] + docosenoylcarnitine(11) [cytosol]
   Genes: Slc25a20

80. Carnitine O-Acetyltransferase (HMR_2710)
   l-carnitine + 11z-docosenoyl coenzyme a <-> coenzyme a + docosenoylcarnitine(11)  (mitochondrion)
   Genes: Crat or Cpt2

81. HMR 2712 (HMR_2712)
   l-carnitine [cytosol] + octadecatrienoylcarnitine [mitochondrion] <-> l-carnitine [mitochondrion] + octadecatrienoylcarnitine [cytosol]
   Genes: Slc25a20

82. Carnitine O-Acetyltransferase (HMR_2713)
   coenzyme a + octadecatrienoylcarnitine <-> l-carnitine + (9Z,12Z,15Z-Octadecatrienoyl) coenzyme A  (mitochondrion)
   Genes: Crat or Cpt2

83. HMR 2715 (HMR_2715)
   l-carnitine [mitochondrion] + stearidonyl carnitine [cytosol] <-> l-carnitine [cytosol] + stearidonyl carnitine [mitochondrion]
   Genes: Slc25a20

84. HMR 2718 (HMR_2718)
   l-carnitine [mitochondrion] + eicosatetranoyl carnitine [cytosol] <-> l-carnitine [cytosol] + eicosatetranoyl carnitine [mitochondrion]
   Genes: Slc25a20

85. HMR 2722 (HMR_2722)
   l-carnitine [mitochondrion] + O-timnodonyl-L-carnitine [cytosol] <-> l-carnitine [cytosol] + O-timnodonyl-L-carnitine [mitochondrion]
   Genes: Slc25a20

86. HMR 2727 (HMR_2727)
   l-carnitine [mitochondrion] + clupanodonyl carnitine [cytosol] <-> l-carnitine [cytosol] + clupanodonyl carnitine [mitochondrion]
   Genes: Slc25a20

87. HMR 2731 (HMR_2731)
   l-carnitine [cytosol] + cervonyl carnitine [mitochondrion] <-> l-carnitine [mitochondrion] + cervonyl carnitine [cytosol]
   Genes: Slc25a20

88. HMR 2734 (HMR_2734)
   l-carnitine [mitochondrion] + 11z,14z,17z-eicosatrienoylcarnitine [cytosol] <-> l-carnitine [cytosol] + 11z,14z,17z-eicosatrienoylcarnitine [mitochondrion]
   Genes: Slc25a20

89. Carnitine O-Acetyltransferase (HMR_2735)
   l-carnitine + 11z,14z,17z-eicosatrienoyl coenzyme a <-> coenzyme a + 11z,14z,17z-eicosatrienoylcarnitine  (mitochondrion)
   Genes: Crat or Cpt2

90. HMR 2737 (HMR_2737)
   l-carnitine [mitochondrion] + 13z,16z,19z-docosatrienoylcarnitine [cytosol] <-> l-carnitine [cytosol] + 13z,16z,19z-docosatrienoylcarnitine [mitochondrion]
   Genes: Slc25a20

91. Carnitine O-Acetyltransferase (HMR_2738)
   l-carnitine + 13z,16z,19z-docosatrienoyl coenzyme a <-> coenzyme a + 13z,16z,19z-docosatrienoylcarnitine  (mitochondrion)
   Genes: Crat or Cpt2

92. HMR 2740 (HMR_2740)
   l-carnitine [mitochondrion] + 10z,13z,16z,19z-docosatetraenoylcarnitine [cytosol] <-> l-carnitine [cytosol] + 10z,13z,16z,19z-docosatetraenoylcarnitine [mitochondrion]
   Genes: Slc25a20

93. Carnitine O-Acetyltransferase (HMR_2741)
   l-carnitine + 10z,13z,16z,19z-docosatetraenoyl coenzyme a <-> coenzyme a + 10z,13z,16z,19z-docosatetraenoylcarnitine  (mitochondrion)
   Genes: Crat or Cpt2

94. HMR_2744
   l-carnitine [cytosol] + linoleyl carnitine [mitochondrion] <-> l-carnitine [mitochondrion] + linoleyl carnitine [cytosol]
   Genes: Slc25a20

95. HMR_2748
   l-carnitine [cytosol] + gamma-linolenyl carnitine [mitochondrion] <-> l-carnitine [mitochondrion] + gamma-linolenyl carnitine [cytosol]
   Genes: Slc25a20

96. HMR 2753 (HMR_2753)
   l-carnitine [cytosol] + O-dihomo-gamma-linolenyl-L-carnitine [mitochondrion] <-> l-carnitine [mitochondrion] + O-dihomo-gamma-linolenyl-L-carnitine [cytosol]
   Genes: Slc25a20

97. HMR 2757 (HMR_2757)
   l-carnitine [cytosol] + c20:4 carnitine [mitochondrion] <-> l-carnitine [mitochondrion] + c20:4 carnitine [cytosol]
   Genes: Slc25a20

98. HMR 2760 (HMR_2760)
   l-carnitine [cytosol] + Docosa-4,7,10,13,16-pentaenoyl carnitine [mitochondrion] <-> l-carnitine [mitochondrion] + Docosa-4,7,10,13,16-pentaenoyl carnitine [cytosol]
   Genes: Slc25a20

99. HMR 2769 (HMR_2769)
   l-carnitine [cytosol] + 11z,14z-eicosadienoylcarnitine [mitochondrion] <-> l-carnitine [mitochondrion] + 11z,14z-eicosadienoylcarnitine [cytosol]
   Genes: Slc25a20

100. Carnitine O-Acetyltransferase (HMR_2770)
   l-carnitine + (11z,14z)-icosadienoyl coenzyme a <-> coenzyme a + 11z,14z-eicosadienoylcarnitine  (mitochondrion)
   Genes: Crat or Cpt2

101. HMR 2772 (HMR_2772)
   l-carnitine [mitochondrion] + 13z,16z-docosadienoylcarnitine [cytosol] <-> l-carnitine [cytosol] + 13z,16z-docosadienoylcarnitine [mitochondrion]
   Genes: Slc25a20

102. Carnitine O-Acetyltransferase (HMR_2773)
   l-carnitine + 13z,16z-docosadienoyl coenzyme a <-> coenzyme a + proton + 13z,16z-docosadienoylcarnitine  (mitochondrion)
   Genes: Crat or Cpt2

103. HMR 2775 (HMR_2775)
   l-carnitine [mitochondrion] + 10z,13z,16z-docosatrienoylcarnitine [cytosol] <-> l-carnitine [cytosol] + 10z,13z,16z-docosatrienoylcarnitine [mitochondrion]
   Genes: Slc25a20

104. Carnitine O-Acetyltransferase (HMR_2776)
   l-carnitine + 10z,13z,16z-docosatrienoyl coenzyme a <-> coenzyme a + 10z,13z,16z-docosatrienoylcarnitine  (mitochondrion)
   Genes: Crat or Cpt2

105. carnitine/acyl carnitine translocase, peroxisome (r1008)
   l-carnitine [cytosol] + c20:4 carnitine [peroxisome] -> l-carnitine [peroxisome] + c20:4 carnitine [cytosol]

106. Mitochondrial Carrier (Mc) Tcdb:2.A.29.8.3 (r2434)
   l-carnitine [mitochondrion] + octanoyl carnitine [cytosol] <-> l-carnitine [cytosol] + octanoyl carnitine [mitochondrion]
   Genes: Slc25a20

107. Mitochondrial Carrier (Mc) Tcdb:2.A.29.8.3 (r2435)
   l-carnitine [mitochondrion] + L-Palmitoylcarnitine [cytosol] <-> l-carnitine [cytosol] + L-Palmitoylcarnitine [mitochondrion]
   Genes: Slc25a20

108. Mitochondrial Carrier (Mc) Tcdb:2.A.29.8.3 (r2437)
   l-carnitine [mitochondrion] + propionyl-carnitine [cytosol] <-> l-carnitine [cytosol] + propionyl-carnitine [mitochondrion]
   Genes: Slc25a20

109. Mitochondrial Carrier (Mc) Tcdb:2.A.29.8.3 (r2438)
   butyryl carnitine [cytosol] + l-carnitine [mitochondrion] <-> l-carnitine [cytosol] + butyryl carnitine [mitochondrion]
   Genes: Slc25a20

110. acetate mitochondrial transport via proton symport (ACt2m)
   proton [cytosol] + acetate [cytosol] <-> proton [mitochondrion] + acetate [mitochondrion]
   Genes: Slc16a1

111. adenosine facilated transport in mitochondria (ADNtm)
   adenosine [cytosol] <-> adenosine [mitochondrion]
   Genes: LOC100754792

112. Adenosylcobalamine transport, mitochondrial (ADOCBLtm)
   adenosylcobalamin [mitochondrion] -> adenosylcobalamin [cytosol]

113. diffusion of S-Adenosyl-L-homocysteine (AHCYStd)
   s-adenosyl-l-homocysteine [mitochondrion] <-> s-adenosyl-l-homocysteine [cytosol]

114. S-Adenosyl-L-methionine reversible transport, mitochondrial (AMETt2m)
   s-adenosyl-l-methionine [cytosol] + s-adenosyl-l-homocysteine [mitochondrion] <-> s-adenosyl-l-homocysteine [cytosol] + s-adenosyl-l-methionine [mitochondrion]
   Genes: Slc25a26

115. diffusion of S-Adenosyl-L-methionine (AMETtd)
   s-adenosyl-l-methionine [cytosol] <-> s-adenosyl-l-methionine [mitochondrion]
   Genes: Slc25a26

116. aldosterone intracellular transport (ALDSTRNtm)
   aldstrn c [cytosol] <-> aldstrn c [mitochondrion]

117. L-asparagine transport, mitochondrial (ASNtm)
   l-asparagine [cytosol] -> l-asparagine [mitochondrion]

118. ADP/ATP transporter, mitochondrial (ATPtm), EC 2.7.4.6
   adp c10h12n5o10p2 [cytosol] + atp c10h12n5o13p3 [mitochondrion] -> atp c10h12n5o13p3 [cytosol] + adp c10h12n5o10p2 [mitochondrion]
   Genes: Slc25a31 or Slc25a5 or Slc25a4 or Slc25a42 or LOC100761654

119. Beta-alanine reversible mitochondrial transport (diffusion) (BALAtmr)
   beta-alanine [cytosol] <-> beta-alanine [mitochondrion]

120. (R)-3-Hydroxybutanoate mitochondrial transport via H+ symport (BHBtm)
   proton [cytosol] + (r)-3-hydroxybutanoate [cytosol] <-> proton [mitochondrion] + (r)-3-hydroxybutanoate [mitochondrion]

121. BiGGEx08
   nicotinamide [mitochondrion] <-> nicotinamide [extracellular space]
   Genes: Abcc4 or Abcc5

122. Butyrate mitochondrial transport via proton symport, reversible (BUTt2m)
   proton [cytosol] + butyrate (n-c4:0) [cytosol] <-> proton [mitochondrion] + butyrate (n-c4:0) [mitochondrion]
   Genes: Slc16a1

123. Cob(II)alamine transport, mitochondrial (CBL2tm)
   cob ii alamin c62h88con13o14p [cytosol] -> cob ii alamin c62h88con13o14p [mitochondrion]
   Genes: Mmaa

124. intracellular transport (CDPDAGtm)
   cytidine-5'-diphosphate-diacylglycerol [cytosol] <-> cytidine-5'-diphosphate-diacylglycerol [mitochondrion]

125. choline transport via diffusion (cytosol to mitochondria) (CHLtm)
   proton [mitochondrion] + choline c5h14no [cytosol] <-> proton [cytosol] + choline c5h14no [mitochondrion]
   Genes: Slc44a1

126. cholesterol intracellular transport (CHSTEROLt1)
   chsterol c [lysosome] <-> chsterol c [mitochondrion]
   Genes: Stard3

127. cholesterol intracellular transport (CHSTEROLt2)
   chsterol c [endoplasmic reticulum] <-> chsterol c [mitochondrion]
   Genes: Stard3

128. cholesterol intracellular transport (CHSTEROLt3)
   chsterol c [cytosol] <-> chsterol c [mitochondrion]
   Genes: Stard3

129. CO2 transport (diffusion), mitochondrial (CO2tm)
   co2 [cytosol] <-> co2 [mitochondrion]

130. CoA transporter (COAtm)
   coenzyme a [cytosol] <-> coenzyme a [mitochondrion]
   Genes: Slc25a16

131. cortisol intracellular transport (CRTSLtm)
   cortisole [cytosol] <-> crtsl c [mitochondrion]

132. corticosterone intracellular transport (CRTSTRNtm)
   corticosterone [cytosol] <-> corticosterone [mitochondrion]

133. CTP diffusion in mitochondrion (CTPtm)
   ctp c9h12n3o14p3 [cytosol] <-> ctp c9h12n3o14p3 [mitochondrion]
   Genes: Slc25a36

134. Cyanide transport via diffusion (mitochondrial) (CYANtm)
   hydrogen cyanide [cytosol] <-> hydrogen cyanide [mitochondrion]

135. cytidine facilated transport in mitochondria (CYTDtm)
   cytidine [cytosol] <-> cytidine [mitochondrion]
   Genes: LOC100754792

136. diacylglycerol mitochondrion transport (DAG_Hstem)
   Diacylglycerol [cytosol] -> Diacylglycerol [mitochondrion]
   Genes: LOC100765800 or LOC100766093

137. transport of dATP into mitochondria (DATPtm)
   datp c10h12n5o12p3 [cytosol] -> datp c10h12n5o12p3 [mitochondrion]

138. transport of dCTP into mitochondria (DCTPtm)
   dctp c9h12n3o13p3 [cytosol] -> dctp c9h12n3o13p3 [mitochondrion]

139. deoxycytidine facilated transport in mitochondria (DCYTtm)
   deoxycytidine [cytosol] <-> deoxycytidine [mitochondrion]
   Genes: LOC100754792

140. lipid, flip-flop intracellular transport (DECDPtm)
   all trans decaprenyl diphosphate [cytosol] <-> all trans decaprenyl diphosphate [mitochondrion]

141. deoyguanosine transport in mitochondria (DGSNtm)
   deoxyguanosine [cytosol] <-> deoxyguanosine [mitochondrion]

142. transport of dGTP into mitochondria (DGTPtm)
   dgtp c10h12n5o13p3 [cytosol] -> dgtp c10h12n5o13p3 [mitochondrion]

143. transport of DHAP into cytosol (DHAPtc)
   dihydroxyacetone phosphate [mitochondrion] -> dihydroxyacetone phosphate [cytosol]

144. dihydrofolate reversible mitochondrial transport (DHFtm)
   7,8-dihydrofolate [cytosol] <-> 7,8-dihydrofolate [mitochondrion]

145. D-lactate transport, mitochondrial (D_LACtm)
   proton [cytosol] + (r)-lactate [cytosol] <-> proton [mitochondrion] + (r)-lactate [mitochondrion]
   Genes: Slc16a1

146. dimethylglycine transport via diffusion (cytosol to mitochondria) (DMGtm)
   n,n-dimethylglycine [cytosol] <-> n,n-dimethylglycine [mitochondrion]

147. dATP transport via ADP antiport (DNDPt1m)
   adp c10h12n5o10p2 [mitochondrion] + datp c10h12n5o12p3 [cytosol] -> adp c10h12n5o10p2 [cytosol] + datp c10h12n5o12p3 [mitochondrion]
   Genes: Slc25a19

148. dATP transport via ATP antiport (DNDPt2m)
   atp c10h12n5o13p3 [mitochondrion] + datp c10h12n5o12p3 [cytosol] -> atp c10h12n5o13p3 [cytosol] + datp c10h12n5o12p3 [mitochondrion]
   Genes: Slc25a19

149. dUTP transport via ADP antiport (DNDPt42m)
   adp c10h12n5o10p2 [mitochondrion] + dutp c9h11n2o14p3 [cytosol] -> adp c10h12n5o10p2 [cytosol] + dutp c9h11n2o14p3 [mitochondrion]
   Genes: Slc25a19

150. dUTP transport via ATP antiport (DNDPt43m)
   atp c10h12n5o13p3 [mitochondrion] + dutp c9h11n2o14p3 [cytosol] -> atp c10h12n5o13p3 [cytosol] + dutp c9h11n2o14p3 [mitochondrion]
   Genes: Slc25a19

151. dTTP transport via ATP antiport (DNDPt44m)
   atp c10h12n5o13p3 [mitochondrion] + dttp c10h13n2o14p3 [cytosol] -> atp c10h12n5o13p3 [cytosol] + dttp c10h13n2o14p3 [mitochondrion]
   Genes: Slc25a19

152. dTTP transport via ADP antiport (DNDPt45m)
   adp c10h12n5o10p2 [mitochondrion] + dttp c10h13n2o14p3 [cytosol] -> adp c10h12n5o10p2 [cytosol] + dttp c10h13n2o14p3 [mitochondrion]
   Genes: Slc25a19

153. dCTP transport via ADP antiport (DNDPt55m)
   adp c10h12n5o10p2 [mitochondrion] + dctp c9h12n3o13p3 [cytosol] -> adp c10h12n5o10p2 [cytosol] + dctp c9h12n3o13p3 [mitochondrion]
   Genes: Slc25a19

154. dCTP transport via ATP antiport (DNDPt56m)
   atp c10h12n5o13p3 [mitochondrion] + dctp c9h12n3o13p3 [cytosol] -> atp c10h12n5o13p3 [cytosol] + dctp c9h12n3o13p3 [mitochondrion]
   Genes: Slc25a19

155. dGTP transport via ATP antiport (DNDPt57m)
   atp c10h12n5o13p3 [mitochondrion] + dgtp c10h12n5o13p3 [cytosol] -> atp c10h12n5o13p3 [cytosol] + dgtp c10h12n5o13p3 [mitochondrion]
   Genes: Slc25a19

156. dGTP transport via ADP antiport (DNDPt58m)
   adp c10h12n5o10p2 [mitochondrion] + dgtp c10h12n5o13p3 [cytosol] -> adp c10h12n5o10p2 [cytosol] + dgtp c10h12n5o13p3 [mitochondrion]
   Genes: Slc25a19

157. transport of dTTP into mitochondria (DTTPtm)
   dttp c10h13n2o14p3 [cytosol] -> dttp c10h13n2o14p3 [mitochondrion]

158. formaldehyde transport via diffusion (mitochondrial) (FALDtm)
   formaldehyde [mitochondrion] <-> formaldehyde [cytosol]

159. iron (II) transport (FE2tm)
   proton [cytosol] + iron (fe2+) [cytosol] -> proton [mitochondrion] + iron (fe2+) [mitochondrion]
   Genes: Slc25a37 or Slc25a28

160. formate mitochondrial transport (FORt2m)
   formate [mitochondrion] <-> formate [cytosol]

161. Fumarate:sulfite antiport, mitochondrial (FUMSO3tm)
   fumarate [cytosol] + sulfite [mitochondrion] <-> sulfite [cytosol] + fumarate [mitochondrion]
   Genes: Slc25a10

162. Fumarate:sulfate antiport, mitochondrial (FUMSO4tm)
   fumarate [cytosol] + sulfate [mitochondrion] <-> sulfate [cytosol] + fumarate [mitochondrion]
   Genes: Slc25a10

163. fumarate transport, mitochondrial (FUMtm)
   fumarate [cytosol] + phosphate [mitochondrion] <-> phosphate [cytosol] + fumarate [mitochondrion]
   Genes: Slc25a10

164. Fumarate:thiosulfate antiport, mitochondrial (FUMTSULtm)
   fumarate [cytosol] + thiosulfate [mitochondrion] <-> fumarate [mitochondrion] + thiosulfate [cytosol]
   Genes: Slc25a10

165. Dicarboxylate/tricarboxylate carrier (fum:succ), mitochondrial (r0821)
   fumarate [cytosol] + succinate [mitochondrion] <-> succinate [cytosol] + fumarate [mitochondrion]
   Genes: Slc25a10

166. Dicarboxylate/tricarboxylate carrier (fum:mal-L), mitochondrial (r0822)
   fumarate [cytosol] + (s)-malate(2-) [mitochondrion] <-> (s)-malate(2-) [cytosol] + fumarate [mitochondrion]
   Genes: Slc25a10

167. alpha-ketoglutarate/malate transporter (AKGMALtm)
   2-oxoglutarate [mitochondrion] + (s)-malate(2-) [cytosol] <-> 2-oxoglutarate [cytosol] + (s)-malate(2-) [mitochondrion]
   Genes: Slc25a11 or Slc25a10

168. Mitochondrial Carrier (MC) TCDB:2.A.29.7.2 (AKGACONtm)
   2-oxoglutarate [cytosol] + cis-aconitate [mitochondrion] <-> 2-oxoglutarate [mitochondrion] + cis-aconitate [cytosol]
   Genes: Slc25a1

169. Mitochondrial Carrier (MC) TCDB:2.A.29.7.2 (CITACONtm)
   cis-aconitate [cytosol] + citrate [mitochondrion] <-> citrate [cytosol] + cis-aconitate [mitochondrion]
   Genes: Slc25a1

170. Mitochondrial Carrier (MC) TCDB:2.A.29.7.2 (ICITACONtm)
   cis-aconitate [cytosol] + isocitrate [mitochondrion] <-> cis-aconitate [mitochondrion] + isocitrate [cytosol]
   Genes: Slc25a1

171. Mitochondrial Carrier (MC) TCDB:2.A.29.7.2 (MALACONtm)
   cis-aconitate [mitochondrion] + (s)-malate(2-) [cytosol] <-> cis-aconitate [cytosol] + (s)-malate(2-) [mitochondrion]
   Genes: Slc25a1

172. Mitochondrial Carrier (MC) TCDB:2.A.29.7.2 (OXAACONtm)
   cis-aconitate [mitochondrion] + oxalate [cytosol] <-> cis-aconitate [cytosol] + oxalate [mitochondrion]
   Genes: Slc25a1

173. Mitochondrial Carrier (MC) TCDB:2.A.29.7.2 (PEPACONtm)
   cis-aconitate [mitochondrion] + phosphoenolpyruvate [cytosol] <-> cis-aconitate [cytosol] + phosphoenolpyruvate [mitochondrion]
   Genes: Slc25a1

174. Mitochondrial Carrier (MC) TCDB:2.A.29.7.2 (SUCCACONtm)
   succinate [cytosol] + cis-aconitate [mitochondrion] <-> succinate [mitochondrion] + cis-aconitate [cytosol]
   Genes: Slc25a1

175. succinate transport, mitochondrial (SUCCt2m)
   succinate [cytosol] + phosphate [mitochondrion] <-> phosphate [cytosol] + succinate [mitochondrion]
   Genes: Slc25a10

176. Dicarboxylate/tricarboxylate carrier (akg:succ), mitochondrial (r0819)
   2-oxoglutarate [cytosol] + succinate [mitochondrion] <-> 2-oxoglutarate [mitochondrion] + succinate [cytosol]
   Genes: Slc25a10

177. Transport of Glutarate, Mitochondrial (GLUTAROAT3tm)
   2-oxoglutarate [mitochondrion] + glutarate [cytosol] <-> 2-oxoglutarate [cytosol] + glutarate [mitochondrion]
   Genes: Slc22a8

178. Mitochondrial Carrier (MC) TCDB:2.A.29.7.2 (r2373)
   2-oxoglutarate [cytosol] + citrate [mitochondrion] <-> 2-oxoglutarate [mitochondrion] + citrate [cytosol]
   Genes: Slc25a1

179. Mitochondrial Carrier (MC) TCDB:2.A.29.7.2 (r2377)
   2-oxoglutarate [cytosol] + cis-aconitate(3-); (1z)-prop-1-ene-1,2,3-tricarboxylat [mitochondrion] <-> 2-oxoglutarate [mitochondrion] + cis-aconitate(3-); (1z)-prop-1-ene-1,2,3-tricarboxylat [cytosol]
   Genes: Slc25a1

180. Mitochondrial Carrier (MC) TCDB:2.A.29.7.2 (r2371)
   citrate [mitochondrion] + cis-aconitate(3-); (1z)-prop-1-ene-1,2,3-tricarboxylat [cytosol] <-> citrate [cytosol] + cis-aconitate(3-); (1z)-prop-1-ene-1,2,3-tricarboxylat [mitochondrion]
   Genes: Slc25a1

181. Mitochondrial Carrier (MC) TCDB:2.A.29.7.2 (r2372)
   isocitrate [mitochondrion] + cis-aconitate(3-); (1z)-prop-1-ene-1,2,3-tricarboxylat [cytosol] <-> isocitrate [cytosol] + cis-aconitate(3-); (1z)-prop-1-ene-1,2,3-tricarboxylat [mitochondrion]
   Genes: Cic

182. Mitochondrial Carrier (MC) TCDB:2.A.29.7.2 (r2378)
   succinate [cytosol] + cis-aconitate(3-); (1z)-prop-1-ene-1,2,3-tricarboxylat [mitochondrion] <-> succinate [mitochondrion] + cis-aconitate(3-); (1z)-prop-1-ene-1,2,3-tricarboxylat [cytosol]
   Genes: Slc25a1

183. Mitochondrial Carrier (MC) TCDB:2.A.29.7.2 (r2379)
   (s)-malate(2-) [cytosol] + cis-aconitate(3-); (1z)-prop-1-ene-1,2,3-tricarboxylat [mitochondrion] <-> (s)-malate(2-) [mitochondrion] + cis-aconitate(3-); (1z)-prop-1-ene-1,2,3-tricarboxylat [cytosol]
   Genes: Slc25a1

184. Mitochondrial Carrier (MC) TCDB:2.A.29.7.2 (r2380)
   oxalate [cytosol] + cis-aconitate(3-); (1z)-prop-1-ene-1,2,3-tricarboxylat [mitochondrion] <-> oxalate [mitochondrion] + cis-aconitate(3-); (1z)-prop-1-ene-1,2,3-tricarboxylat [cytosol]
   Genes: Slc25a1

185. Mitochondrial Carrier (MC) TCDB:2.A.29.7.2 (r2389)
   proton [cytosol] + 2-oxoglutarate [mitochondrion] + cis-aconitate(3-); (1z)-prop-1-ene-1,2,3-tricarboxylat [cytosol] -> proton [mitochondrion] + 2-oxoglutarate [cytosol] + cis-aconitate(3-); (1z)-prop-1-ene-1,2,3-tricarboxylat [mitochondrion]
   Genes: Slc25a1

186. Mitochondrial Carrier (MC) TCDB:2.A.29.7.2 (r2394)
   phosphoenolpyruvate [cytosol] + cis-aconitate(3-); (1z)-prop-1-ene-1,2,3-tricarboxylat [mitochondrion] <-> phosphoenolpyruvate [mitochondrion] + cis-aconitate(3-); (1z)-prop-1-ene-1,2,3-tricarboxylat [cytosol]
   Genes: Slc25a1

187. Mitochondrial Carrier (MC) TCDB:2.A.29.7.2 (r2390)
   proton [cytosol] + succinate [mitochondrion] + cis-aconitate(3-); (1z)-prop-1-ene-1,2,3-tricarboxylat [cytosol] -> proton [mitochondrion] + succinate [cytosol] + cis-aconitate(3-); (1z)-prop-1-ene-1,2,3-tricarboxylat [mitochondrion]
   Genes: Slc25a1

188. Mitochondrial Carrier (MC) TCDB:2.A.29.2.2 (r0829)
   succinate [cytosol] + sulfate [mitochondrion] <-> succinate [mitochondrion] + sulfate [cytosol]
   Genes: Slc25a10

189. Malate:sulfate antiport, mitochondrial (MALSO4tm)
   sulfate [mitochondrion] + (s)-malate(2-) [cytosol] <-> sulfate [cytosol] + (s)-malate(2-) [mitochondrion]
   Genes: Slc25a10

190. citrate transport, mitochondrial (CITtam)
   citrate [cytosol] + (s)-malate(2-) [mitochondrion] <-> citrate [mitochondrion] + (s)-malate(2-) [cytosol]
   Genes: Slc25a1

191. citrate transport, mitochondrial (CITtbm)
   citrate [cytosol] + phosphoenolpyruvate [mitochondrion] <-> citrate [mitochondrion] + phosphoenolpyruvate [cytosol]
   Genes: Slc25a1

192. Citrate/succinate carrier, mitochondrial (r0915)
   succinate [mitochondrion] + citrate [cytosol] <-> succinate [cytosol] + citrate [mitochondrion]
   Genes: Slc25a1

193. Isocitrate/citrate carrier, mitochondrial (r0917)
   citrate [cytosol] + isocitrate [mitochondrion] <-> citrate [mitochondrion] + isocitrate [cytosol]
   Genes: Slc25a1

194. Mitochondrial Carrier (MC) TCDB:2.A.29.7.2 (r2374)
   citrate [mitochondrion] + oxalate [cytosol] <-> citrate [cytosol] + oxalate [mitochondrion]
   Genes: Slc25a1

195. HMR 4964 (HMR_4964)
   proton [cytosol] + citrate [cytosol] + (s)-malate(2-) [mitochondrion] -> proton [mitochondrion] + citrate [mitochondrion] + (s)-malate(2-) [cytosol]
   Genes: Slc25a1

196. Malate:sulfite antiport, mitochondrial (MALSO3tm)
   sulfite [mitochondrion] + (s)-malate(2-) [cytosol] <-> sulfite [cytosol] + (s)-malate(2-) [mitochondrion]
   Genes: Slc25a10

197. malate transport, mitochondrial (MALtm)
   phosphate [mitochondrion] + (s)-malate(2-) [cytosol] <-> phosphate [cytosol] + (s)-malate(2-) [mitochondrion]
   Genes: Slc25a10

198. Malate:thiosulfate antiport, mitochondrial (MALTSULtm)
   thiosulfate [mitochondrion] + (s)-malate(2-) [cytosol] <-> (s)-malate(2-) [mitochondrion] + thiosulfate [cytosol]
   Genes: Slc25a10

199. Isocitrate/malate carrier, mitochondrial (r0913)
   isocitrate [mitochondrion] + (s)-malate(2-) [cytosol] <-> isocitrate [cytosol] + (s)-malate(2-) [mitochondrion]
   Genes: Slc25a1

200. Mitochondrial Carrier (MC) TCDB:2.A.29.7.2 (r2375)
   succinate [cytosol] + isocitrate [mitochondrion] <-> succinate [mitochondrion] + isocitrate [cytosol]
   Genes: Slc25a1

201. Mitochondrial Carrier (MC) TCDB:2.A.29.7.2 (r2376)
   isocitrate [mitochondrion] + oxalate [cytosol] <-> isocitrate [cytosol] + oxalate [mitochondrion]
   Genes: Slc25a1

202. Mitochondrial Carrier (MC) TCDB:2.A.29.7.2 (r2385)
   proton [cytosol] + 2-oxoglutarate [mitochondrion] + isocitrate [cytosol] -> proton [mitochondrion] + 2-oxoglutarate [cytosol] + isocitrate [mitochondrion]
   Genes: Slc25a1

203. Mitochondrial Carrier (MC) TCDB:2.A.29.2.7 (r2419)
   2-oxoglutarate [cytosol] + phosphate [mitochondrion] <-> 2-oxoglutarate [mitochondrion] + phosphate [cytosol]
   Genes: Slc25a10

204. Mitochondrial Carrier (MC) TCDB:2.A.29.7.2 (r2381)
   proton [cytosol] + 2-oxoglutarate [mitochondrion] + citrate [cytosol] -> proton [mitochondrion] + 2-oxoglutarate [cytosol] + citrate [mitochondrion]
   Genes: Slc25a1

205. Mitochondrial Carrier (MC) TCDB:2.A.29.2.1 (r2520)
   2-oxoglutarate [mitochondrion] + reduced glutathione [cytosol] <-> 2-oxoglutarate [cytosol] + reduced glutathione [mitochondrion]
   Genes: Slc25a11

206. Mitochondrial Carrier (MC) TCDB:2.A.29.2.7 (r0885)
   reduced glutathione [cytosol] + phosphate [mitochondrion] <-> phosphate [cytosol] + reduced glutathione [mitochondrion]
   Genes: Slc25a10

207. Mitochondrial Carrier (MC) TCDB:2.A.29.7.2 (r2393)
   isocitrate [mitochondrion] + phosphoenolpyruvate [cytosol] <-> isocitrate [cytosol] + phosphoenolpyruvate [mitochondrion]
   Genes: Slc25a1

208. Mitochondrial Carrier (MC) TCDB:2.A.29.7.2 (r2386)
   proton [cytosol] + succinate [mitochondrion] + isocitrate [cytosol] -> proton [mitochondrion] + succinate [cytosol] + isocitrate [mitochondrion]
   Genes: Slc25a1

209. Mitochondrial Carrier (MC) TCDB:2.A.29.2.2 (r0830)
   succinate [cytosol] + sulfite [mitochondrion] <-> succinate [mitochondrion] + sulfite [cytosol]
   Genes: Slc25a10

210. Sulfite/malonoate carrier, mitochondrial (r0836)
   sulfite [mitochondrion] + malonate; propanedioate [cytosol] <-> sulfite [cytosol] + malonate; propanedioate [mitochondrion]
   Genes: Slc25a10

211. Pi/malonoate carrier, mitochondrial (r0834)
   phosphate [mitochondrion] + malonate; propanedioate [cytosol] <-> phosphate [cytosol] + malonate; propanedioate [mitochondrion]
   Genes: Slc25a10

212. Sulfate/malonoate carrier, mitochondrial (r0835)
   sulfate [mitochondrion] + malonate; propanedioate [cytosol] <-> sulfate [cytosol] + malonate; propanedioate [mitochondrion]
   Genes: Slc25a10

213. Mitochondrial Carrier (MC) TCDB:2.A.29.7.2 (r2382)
   proton [cytosol] + succinate [mitochondrion] + citrate [cytosol] -> proton [mitochondrion] + succinate [cytosol] + citrate [mitochondrion]
   Genes: Slc25a1